One subsystem of filtered-Reactions.tbl (DriesClose/Validation-PaRMMoSaHN), a genome-scale metabolic model of an organism or community that the file does not name: 5 reactions and 3 genes.

reaction | equation | compartment | EC | gene rule | PMID
D-Mannitol-1-phosphate:NAD+ 5-oxidoreductase | NAD + D-mannitol-1-phosphate <-> H+ + NADH + D-fructose-6-phosphate | cytosol | 1.1.1.17 | EABAIN_00165 | -
ATP:D-fructose 6-phosphotransferase | ATP + D-Fructose -> H+ + ADP + D-fructose-6-phosphate | cytosol | 2.7.1.4 | EABAIN_03525 or EABAIN_07665 | -
ATP:D-fructose 6-phosphotransferase | ATP + D-Fructose -> H+ + ADP + 6-O-phosphonato-beta-D-fructofuranose | cytosol | 2.7.1.4 | EABAIN_03525 or EABAIN_07665 | -
D-Mannitol-1-phosphate:NAD+ 5-oxidoreductase | NAD + D-mannitol-1-phosphate <-> H+ + NADH + 6-O-phosphonato-beta-D-fructofuranose | cytosol | 1.1.1.17 | EABAIN_00165 | -
ATP:D-fructose 6-phosphotransferase | ATP + FRUCTOSE -> H+ + ADP + 6-O-phosphonato-beta-D-fructofuranose | cytosol | 2.7.1.4 | EABAIN_03525 or EABAIN_07665 | -

Subsystem: mannitol cycle